iML1515_RBA (SchubertP/DeleteriousGenes): Transport, Inner Membrane (part 4 of 4)
Organism: Escherichia coli str. K-12 substr. MG1655
461 reactions and 298 genes.

341. O-Acetyl-L-serine export via facilitated transport (iso1) (ACSERtpp_iso1)
   O-Acetyl-L-serine [cytosol] → O-Acetyl-L-serine [periplasm] + fwd efficiency ACSERtpp_iso1_enzyme [cytosol]
   Genes: eamA

342. O-Acetyl-L-serine export via facilitated transport (iso2) (ACSERtpp_iso2)
   O-Acetyl-L-serine [cytosol] → O-Acetyl-L-serine [periplasm] + fwd efficiency ACSERtpp_iso2_enzyme [cytosol]
   Genes: eamB

343. D-alanyl-D-alanine (DalaDala) transport via ABC system (periplasm) (iso1) (ALAALAabcpp_iso1)
   D-Alanyl-D-alanine [periplasm] + ATP [cytosol] + H2O [cytosol] → ADP [cytosol] + D-Alanyl-D-alanine [cytosol] + H+ [cytosol] + Phosphate [cytosol] + fwd efficiency ALAALAabcpp_iso1_enzyme [cytosol]
   Genes: ddpF and ddpD and ddpC and ddpB and ddpA

344. D-alanyl-D-alanine (DalaDala) transport via ABC system (periplasm) (iso2) (ALAALAabcpp_iso2)
   D-Alanyl-D-alanine [periplasm] + ATP [cytosol] + H2O [cytosol] → ADP [cytosol] + D-Alanyl-D-alanine [cytosol] + H+ [cytosol] + Phosphate [cytosol] + fwd efficiency ALAALAabcpp_iso2_enzyme [cytosol]
   Genes: dppF and dppD and dppC and dppB and dppA

345. D-lactate transport via proton symport (periplasm) (iso1) (D_LACt2pp_iso1)
   H+ [periplasm] + D-Lactate [periplasm] + rev efficiency D_LACt2pp_iso1_enzyme [cytosol] ⇌ H+ [cytosol] + D-Lactate [cytosol] + fwd efficiency D_LACt2pp_iso1_enzyme [cytosol]
   Genes: glcA

346. D-lactate transport via proton symport (periplasm) (iso2) (D_LACt2pp_iso2)
   H+ [periplasm] + D-Lactate [periplasm] + rev efficiency D_LACt2pp_iso2_enzyme [cytosol] ⇌ H+ [cytosol] + D-Lactate [cytosol] + fwd efficiency D_LACt2pp_iso2_enzyme [cytosol]
   Genes: lldP

347. L-alanyl-L-glutamate transport in via proton symport (periplasm) (iso1) (LALALGLUtpp_iso1)
   L-alanine-L-glutamate [periplasm] + H+ [periplasm] → L-alanine-L-glutamate [cytosol] + H+ [cytosol] + fwd efficiency LALALGLUtpp_iso1_enzyme [cytosol]
   Genes: dtpD

348. L-alanyl-L-glutamate transport in via proton symport (periplasm) (iso2) (LALALGLUtpp_iso2)
   L-alanine-L-glutamate [periplasm] + H+ [periplasm] → L-alanine-L-glutamate [cytosol] + H+ [cytosol] + fwd efficiency LALALGLUtpp_iso2_enzyme [cytosol]
   Genes: dtpA

349. L-alanyl-L-glutamate transport in via proton symport (periplasm) (iso3) (LALALGLUtpp_iso3)
   L-alanine-L-glutamate [periplasm] + H+ [periplasm] → L-alanine-L-glutamate [cytosol] + H+ [cytosol] + fwd efficiency LALALGLUtpp_iso3_enzyme [cytosol]
   Genes: dtpB

350. L-alanyl-L-glutamate transport in via proton symport (periplasm) (iso4) (LALALGLUtpp_iso4)
   L-alanine-L-glutamate [periplasm] + H+ [periplasm] → L-alanine-L-glutamate [cytosol] + H+ [cytosol] + fwd efficiency LALALGLUtpp_iso4_enzyme [cytosol]
   Genes: dtpC

351. L-alanyl-D-glutamate transport in via proton symport (periplasm) (iso1) (LALADGLUtpp_iso1)
   L-alanine-D-glutamate [periplasm] + H+ [periplasm] → L-alanine-D-glutamate [cytosol] + H+ [cytosol] + fwd efficiency LALADGLUtpp_iso1_enzyme [cytosol]
   Genes: dtpD

352. L-alanyl-D-glutamate transport in via proton symport (periplasm) (iso2) (LALADGLUtpp_iso2)
   L-alanine-D-glutamate [periplasm] + H+ [periplasm] → L-alanine-D-glutamate [cytosol] + H+ [cytosol] + fwd efficiency LALADGLUtpp_iso2_enzyme [cytosol]
   Genes: dtpA

353. L-alanyl-D-glutamate transport in via proton symport (periplasm) (iso3) (LALADGLUtpp_iso3)
   L-alanine-D-glutamate [periplasm] + H+ [periplasm] → L-alanine-D-glutamate [cytosol] + H+ [cytosol] + fwd efficiency LALADGLUtpp_iso3_enzyme [cytosol]
   Genes: dtpB

354. L-alanyl-D-glutamate transport in via proton symport (periplasm) (iso4) (LALADGLUtpp_iso4)
   L-alanine-D-glutamate [periplasm] + H+ [periplasm] → L-alanine-D-glutamate [cytosol] + H+ [cytosol] + fwd efficiency LALADGLUtpp_iso4_enzyme [cytosol]
   Genes: dtpC

355. Arbutin transport via PEP:Pyr PTS (periplasm) (iso1) (ARBTptspp_iso1)
   Arbutin [periplasm] + Phosphoenolpyruvate [cytosol] → Arbutin 6-phosphate [cytosol] + Pyruvate [cytosol] + fwd efficiency ARBTptspp_iso1_enzyme [cytosol]
   Genes: ptsH and ptsI and ascF

356. Arbutin transport via PEP:Pyr PTS (periplasm) (iso2) (ARBTptspp_iso2)
   Arbutin [periplasm] + Phosphoenolpyruvate [cytosol] → Arbutin 6-phosphate [cytosol] + Pyruvate [cytosol] + fwd efficiency ARBTptspp_iso2_enzyme [cytosol]
   Genes: ptsH and ptsI and bglF

357. Copper transport out via permease (no H+) (iso1) (CUt2pp_iso1)
   Cu+ [cytosol] → Cu+ [periplasm] + fwd efficiency CUt2pp_iso1_enzyme [cytosol]
   Genes: mscK

358. Copper transport out via permease (no H+) (iso2) (CUt2pp_iso2)
   Cu+ [cytosol] → Cu+ [periplasm] + fwd efficiency CUt2pp_iso2_enzyme [cytosol]
   Genes: ybdG

359. Copper transport out via permease (no H+) (iso3) (CUt2pp_iso3)
   Cu+ [cytosol] → Cu+ [periplasm] + fwd efficiency CUt2pp_iso3_enzyme [cytosol]
   Genes: ybiO

360. Copper transport out via permease (no H+) (iso4) (CUt2pp_iso4)
   Cu+ [cytosol] → Cu+ [periplasm] + fwd efficiency CUt2pp_iso4_enzyme [cytosol]
   Genes: ynaI

361. Copper transport out via permease (no H+) (iso5) (CUt2pp_iso5)
   Cu+ [cytosol] → Cu+ [periplasm] + fwd efficiency CUt2pp_iso5_enzyme [cytosol]
   Genes: mscS

362. Copper transport out via permease (no H+) (iso6) (CUt2pp_iso6)
   Cu+ [cytosol] → Cu+ [periplasm] + fwd efficiency CUt2pp_iso6_enzyme [cytosol]
   Genes: mscL

363. Copper transport out via permease (no H+) (iso7) (CUt2pp_iso7)
   Cu+ [cytosol] → Cu+ [periplasm] + fwd efficiency CUt2pp_iso7_enzyme [cytosol]
   Genes: mscM

364. L-threonine transport via ABC system (periplasm) (THRabcpp)
   ATP [cytosol] + H2O [cytosol] + L-Threonine [periplasm] → ADP [cytosol] + H+ [cytosol] + Phosphate [cytosol] + L-Threonine [cytosol] + fwd efficiency THRabcpp_enzyme [cytosol]
   Genes: livF and livG and livM and livH and livJ

365. L-threonine efflux transport via proton antiport (periplasm) (iso1) (THRt2pp_iso1)
   H+ [periplasm] + L-Threonine [cytosol] → H+ [cytosol] + L-Threonine [periplasm] + fwd efficiency THRt2pp_iso1_enzyme [cytosol]
   Genes: rhtA

366. L-threonine  via sodium symport (periplasm) (THRt4pp)
   Sodium [periplasm] + L-Threonine [periplasm] → Sodium [cytosol] + L-Threonine [cytosol] + fwd efficiency THRt4pp_enzyme [cytosol]
   Genes: sstT

367. L-threonine efflux transport via proton antiport (periplasm) (iso2) (THRt2pp_iso2)
   H+ [periplasm] + L-Threonine [cytosol] → H+ [cytosol] + L-Threonine [periplasm] + fwd efficiency THRt2pp_iso2_enzyme [cytosol]
   Genes: rhtC

368. L-threonine reversible transport via proton symport (periplasm) (THRt2rpp)
   H+ [periplasm] + L-Threonine [periplasm] → H+ [cytosol] + L-Threonine [cytosol] + fwd efficiency THRt2rpp_enzyme [cytosol]
   Genes: tdcC

369. L-valine transport via ABC system (periplasm) (VALabcpp)
   ATP [cytosol] + H2O [cytosol] + L-Valine [periplasm] → ADP [cytosol] + H+ [cytosol] + Phosphate [cytosol] + L-Valine [cytosol] + fwd efficiency VALabcpp_enzyme [cytosol]
   Genes: livF and livG and livM and livH and livJ

370. L-valine transport out via proton antiport (periplasm) (iso1) (VALt3pp_iso1)
   H+ [periplasm] + L-Valine [cytosol] → H+ [cytosol] + L-Valine [periplasm] + fwd efficiency VALt3pp_iso1_enzyme [cytosol]
   Genes: ygaZ and ygaH

371. L-valine reversible transport via proton symport (periplasm) (VALt2rpp)
   H+ [periplasm] + L-Valine [periplasm] → H+ [cytosol] + L-Valine [cytosol] + fwd efficiency VALt2rpp_enzyme [cytosol]
   Genes: brnQ

372. L-valine transport out via proton antiport (periplasm) (iso2) (VALt3pp_iso2)
   H+ [periplasm] + L-Valine [cytosol] → H+ [cytosol] + L-Valine [periplasm] + fwd efficiency VALt3pp_iso2_enzyme [cytosol]
   Genes: yjeH

373. L-arabinose transport via proton symport (periplasm) (ARBt2rpp)
   L-Arabinose [periplasm] + H+ [periplasm] + rev efficiency ARBt2rpp_enzyme [cytosol] ⇌ L-Arabinose [cytosol] + H+ [cytosol] + fwd efficiency ARBt2rpp_enzyme [cytosol]
   Genes: araE

374. L-arabinose transport via proton antiport (periplasm) (ARBt3ipp)
   L-Arabinose [cytosol] + H+ [periplasm] → L-Arabinose [periplasm] + H+ [cytosol] + fwd efficiency ARBt3ipp_enzyme [cytosol]
   Genes: ydeA

375. L-arabinose transport via ABC system (periplasm) (ARBabcpp), EC 3.6.3.17
   L-Arabinose [periplasm] + ATP [cytosol] + H2O [cytosol] → ADP [cytosol] + L-Arabinose [cytosol] + H+ [cytosol] + Phosphate [cytosol] + fwd efficiency ARBabcpp_enzyme [cytosol]
   Genes: araG and araF and araH

376. L-alanine transport via ABC system (periplasm) (ALAabcpp)
   L-Alanine [periplasm] + ATP [cytosol] + H2O [cytosol] → ADP [cytosol] + L-Alanine [cytosol] + H+ [cytosol] + Phosphate [cytosol] + fwd efficiency ALAabcpp_enzyme [cytosol]
   Genes: livF and livG and livM and livH and livJ

377. L-alanine export via facilited diffusion (ALAtpp)
   L-Alanine [cytosol] → L-Alanine [periplasm] + fwd efficiency ALAtpp_enzyme [cytosol]
   Genes: alaE

378. L-alanine transport in via sodium symport (periplasm) (ALAt4pp)
   L-Alanine [periplasm] + Sodium [periplasm] → L-Alanine [cytosol] + Sodium [cytosol] + fwd efficiency ALAt4pp_enzyme [cytosol]
   Genes: yaaJ

379. L-alanine transport in via proton symport (periplasm) (iso1) (ALAt2pp_iso1)
   L-Alanine [periplasm] + H+ [periplasm] → L-Alanine [cytosol] + H+ [cytosol] + fwd efficiency ALAt2pp_iso1_enzyme [cytosol]
   Genes: dtpC

380. L-alanine transport in via proton symport (periplasm) (iso2) (ALAt2pp_iso2)
   L-Alanine [periplasm] + H+ [periplasm] → L-Alanine [cytosol] + H+ [cytosol] + fwd efficiency ALAt2pp_iso2_enzyme [cytosol]
   Genes: cycA

381. Choline transport via ABC system (periplasm) (CHLabcpp)
   ATP [cytosol] + Choline [periplasm] + H2O [cytosol] → ADP [cytosol] + Choline [cytosol] + H+ [cytosol] + Phosphate [cytosol] + fwd efficiency CHLabcpp_enzyme [cytosol]
   Genes: yehW and yehX and yehY and osmF

382. Choline transport via proton antiport (periplasm) (CHLt3pp)
   Choline [cytosol] + H+ [periplasm] → Choline [periplasm] + H+ [cytosol] + fwd efficiency CHLt3pp_enzyme [cytosol]
   Genes: emrE

383. Choline transport via proton symport (periplasm) (iso1) (CHLt2pp_iso1)
   Choline [periplasm] + H+ [periplasm] → Choline [cytosol] + H+ [cytosol] + fwd efficiency CHLt2pp_iso1_enzyme [cytosol]
   Genes: betT

384. Choline transport via proton symport (periplasm) (iso2) (CHLt2pp_iso2)
   Choline [periplasm] + H+ [periplasm] → Choline [cytosol] + H+ [cytosol] + fwd efficiency CHLt2pp_iso2_enzyme [cytosol]
   Genes: yeaV

385. L-cysteine uptake via ABC system (periplasm) (CYSabcpp), EC 3.6.3.21
   ATP [cytosol] + L-Cysteine [periplasm] + H2O [cytosol] → ADP [cytosol] + L-Cysteine [cytosol] + H+ [cytosol] + Phosphate [cytosol] + fwd efficiency CYSabcpp_enzyme [cytosol]
   Genes: tcyN and tcyL and tcyJ

386. L-cysteine export via ABC system (cytoplasm to periplasm) (CYSabc2pp), EC 3.6.3.21
   ATP [cytosol] + L-Cysteine [cytosol] + H2O [cytosol] → ADP [cytosol] + L-Cysteine [periplasm] + H+ [cytosol] + Phosphate [cytosol] + fwd efficiency CYSabc2pp_enzyme [cytosol]
   Genes: cydC and cydD

387. L-cysteine export via facilitated transport (iso1) (CYStpp_iso1)
   L-Cysteine [cytosol] → L-Cysteine [periplasm] + fwd efficiency CYStpp_iso1_enzyme [cytosol]
   Genes: eamA

388. L-cysteine export via facilitated transport (iso2) (CYStpp_iso2)
   L-Cysteine [cytosol] → L-Cysteine [periplasm] + fwd efficiency CYStpp_iso2_enzyme [cytosol]
   Genes: eamB

389. Lysine/Cadaverine antiporter (periplasm) (CADVtpp)
   1,5-Diaminopentane [cytosol] + H+ [periplasm] + L-Lysine [periplasm] → 1,5-Diaminopentane [periplasm] + H+ [cytosol] + L-Lysine [cytosol] + fwd efficiency CADVtpp_enzyme [cytosol]
   Genes: cadB

390. L-lysine transport out via proton antiport (cytoplasm to periplasm) (iso1) (LYSt3pp_iso1)
   H+ [periplasm] + L-Lysine [cytosol] → H+ [cytosol] + L-Lysine [periplasm] + fwd efficiency LYSt3pp_iso1_enzyme [cytosol]
   Genes: lysO

391. L-lysine transport via ABC system (periplasm) (LYSabcpp), EC 3.6.3.21
   ATP [cytosol] + H2O [cytosol] + L-Lysine [periplasm] → ADP [cytosol] + H+ [cytosol] + L-Lysine [cytosol] + Phosphate [cytosol] + fwd efficiency LYSabcpp_enzyme [cytosol]
   Genes: hisP and hisM and hisQ and argT

392. L-lysine transport out via proton antiport (cytoplasm to periplasm) (iso2) (LYSt3pp_iso2)
   H+ [periplasm] + L-Lysine [cytosol] → H+ [cytosol] + L-Lysine [periplasm] + fwd efficiency LYSt3pp_iso2_enzyme [cytosol]
   Genes: argO

393. L-lysine transport in via proton symport (periplasm) (LYSt2pp)
   H+ [periplasm] + L-Lysine [periplasm] → H+ [cytosol] + L-Lysine [cytosol] + fwd efficiency LYSt2pp_enzyme [cytosol]
   Genes: lysP

394. L-carnitine/D-carnitine antiporter (periplasm) (CRNt8pp)
   D-Carnitine [cytosol] + L-Carnitine [periplasm] → D-Carnitine [periplasm] + L-Carnitine [cytosol] + fwd efficiency CRNt8pp_enzyme [cytosol]
   Genes: caiT

395. D-carnitine outward transport (H+ antiport) (CRNDt2rpp)
   D-Carnitine [periplasm] + H+ [periplasm] + rev efficiency CRNDt2rpp_enzyme [cytosol] ⇌ D-Carnitine [cytosol] + H+ [cytosol] + fwd efficiency CRNDt2rpp_enzyme [cytosol]
   Genes: proP

396. D-carnitine transport via ABC system (periplasm) (CRNDabcpp)
   ATP [cytosol] + D-Carnitine [periplasm] + H2O [cytosol] → ADP [cytosol] + D-Carnitine [cytosol] + H+ [cytosol] + Phosphate [cytosol] + fwd efficiency CRNDabcpp_enzyme [cytosol]
   Genes: proV and proW and proX

397. L-methionine transport via ABC system (periplasm) (METabcpp)
   ATP [cytosol] + H2O [cytosol] + L-Methionine [periplasm] → ADP [cytosol] + H+ [cytosol] + L-Methionine [cytosol] + Phosphate [cytosol] + fwd efficiency METabcpp_enzyme [cytosol]
   Genes: metQ and metI and metN

398. L-methionine tranport out via proton antiport (periplasm) (iso1) (METt3pp_iso1)
   H+ [periplasm] + L-Methionine [cytosol] → H+ [cytosol] + L-Methionine [periplasm] + fwd efficiency METt3pp_iso1_enzyme [cytosol]
   Genes: leuE

399. L-methionine tranport out via proton antiport (periplasm) (iso2) (METt3pp_iso2)
   H+ [periplasm] + L-Methionine [cytosol] → H+ [cytosol] + L-Methionine [periplasm] + fwd efficiency METt3pp_iso2_enzyme [cytosol]
   Genes: yjeH

400. L-serine via sodium symport (periplasm) (SERt4pp)
   Sodium [periplasm] + L-Serine [periplasm] → Sodium [cytosol] + L-Serine [cytosol] + fwd efficiency SERt4pp_enzyme [cytosol]
   Genes: sstT

401. L-serine export via facilitated transport (SERtpp)
   L-Serine [cytosol] → L-Serine [periplasm] + fwd efficiency SERtpp_enzyme [cytosol]
   Genes: eamA

402. L-serine reversible transport via proton symport (periplasm) (iso1) (SERt2rpp_iso1)
   H+ [periplasm] + L-Serine [periplasm] → H+ [cytosol] + L-Serine [cytosol] + fwd efficiency SERt2rpp_iso1_enzyme [cytosol]
   Genes: sdaC

403. L-serine reversible transport via proton symport (periplasm) (iso2) (SERt2rpp_iso2)
   H+ [periplasm] + L-Serine [periplasm] → H+ [cytosol] + L-Serine [cytosol] + fwd efficiency SERt2rpp_iso2_enzyme [cytosol]
   Genes: tdcC

404. L-isoleucine transport via ABC system (periplasm) (ILEabcpp)
   ATP [cytosol] + H2O [cytosol] + L-Isoleucine [periplasm] → ADP [cytosol] + H+ [cytosol] + L-Isoleucine [cytosol] + Phosphate [cytosol] + fwd efficiency ILEabcpp_enzyme [cytosol]
   Genes: livF and livG and livM and livH and livJ

405. L-isoleucine transport out via proton antiport (periplasm) (ILEt3pp)
   H+ [periplasm] + L-Isoleucine [cytosol] → H+ [cytosol] + L-Isoleucine [periplasm] + fwd efficiency ILEt3pp_enzyme [cytosol]
   Genes: yjeH

406. L-isoleucine reversible transport via proton symport (periplasm) (ILEt2rpp)
   H+ [periplasm] + L-Isoleucine [periplasm] → H+ [cytosol] + L-Isoleucine [cytosol] + fwd efficiency ILEt2rpp_enzyme [cytosol]
   Genes: brnQ

407. Indole transport via proton symport, irreversible (periplasm) (INDOLEt2pp)
   H+ [cytosol] + Indole [cytosol] → H+ [periplasm] + Indole [periplasm] + fwd efficiency INDOLEt2pp_enzyme [cytosol]
   Genes: tolC and acrE and acrF

408. Indole transport via proton symport, reversible (periplasm) (INDOLEt2rpp)
   H+ [periplasm] + Indole [periplasm] → H+ [cytosol] + Indole [cytosol] + fwd efficiency INDOLEt2rpp_enzyme [cytosol]
   Genes: mtr

409. Manganese (Mn+2) transport in via proton symport (periplasm) (MNt2pp)
   H+ [periplasm] + Manganese [periplasm] → H+ [cytosol] + Manganese [cytosol] + fwd efficiency MNt2pp_enzyme [cytosol]
   Genes: mntH

410. Manganese transport in via permease (no H+) (MN2tipp)
   Manganese [cytosol] → Manganese [periplasm] + fwd efficiency MN2tipp_enzyme [cytosol]
   Genes: mntP

411. Reduced glutathione via ABC system (periplasm) (GTHRDabcpp)
   ATP [cytosol] + Reduced glutathione [periplasm] + H2O [cytosol] → ADP [cytosol] + Reduced glutathione [cytosol] + H+ [cytosol] + Phosphate [cytosol] + fwd efficiency GTHRDabcpp_enzyme [cytosol]
   Genes: gsiA and gsiB and gsiC and gsiD

412. Glutathione export via ABC system (cytoplasm to periplasm) (GTHRDabc2pp)
   ATP [cytosol] + Reduced glutathione [cytosol] + H2O [cytosol] → ADP [cytosol] + Reduced glutathione [periplasm] + H+ [cytosol] + Phosphate [cytosol] + fwd efficiency GTHRDabc2pp_enzyme [cytosol]
   Genes: cydC and cydD

413. Guanosine transport in via proton symport (periplasm) (GSNt2pp)
   Guanosine [periplasm] + H+ [periplasm] → Guanosine [cytosol] + H+ [cytosol] + fwd efficiency GSNt2pp_enzyme [cytosol]
   Genes: nupG

414. Guanosine transport out via proton antiport (periplasm) (GSNt3pp)
   Guanosine [cytosol] + H+ [periplasm] → Guanosine [periplasm] + H+ [cytosol] + fwd efficiency GSNt3pp_enzyme [cytosol]
   Genes: nepI

415. Melibiose transport in via antiport (periplasm) (MELIBt3ipp)
   H+ [periplasm] + Melibiose [cytosol] → H+ [cytosol] + Melibiose [periplasm] + fwd efficiency MELIBt3ipp_enzyme [cytosol]
   Genes: ydeA

416. Melibiose transport in via symport (periplasm) (iso1) (MELIBt2pp_iso1)
   H+ [periplasm] + Melibiose [periplasm] → H+ [cytosol] + Melibiose [cytosol] + fwd efficiency MELIBt2pp_iso1_enzyme [cytosol]
   Genes: lacY

417. Melibiose transport in via symport (periplasm) (iso2) (MELIBt2pp_iso2)
   H+ [periplasm] + Melibiose [periplasm] → H+ [cytosol] + Melibiose [cytosol] + fwd efficiency MELIBt2pp_iso2_enzyme [cytosol]
   Genes: melB

418. Glycine transport in via sodium symport (periplasm) (GLYt4pp)
   Glycine [periplasm] + Sodium [periplasm] → Glycine [cytosol] + Sodium [cytosol] + fwd efficiency GLYt4pp_enzyme [cytosol]
   Genes: yaaJ

419. Glycine transport via facillitated diffusion (GLYtpp)
   Glycine [cytosol] + rev efficiency GLYtpp_enzyme [cytosol] ⇌ Glycine [periplasm] + fwd efficiency GLYtpp_enzyme [cytosol]
   Genes: glpF

420. Glycine transport in via proton symport (periplasm) (iso1) (GLYt2pp_iso1)
   Glycine [periplasm] + H+ [periplasm] → Glycine [cytosol] + H+ [cytosol] + fwd efficiency GLYt2pp_iso1_enzyme [cytosol]
   Genes: yeaV

421. Glycine transport in via proton symport (periplasm) (iso2) (GLYt2pp_iso2)
   Glycine [periplasm] + H+ [periplasm] → Glycine [cytosol] + H+ [cytosol] + fwd efficiency GLYt2pp_iso2_enzyme [cytosol]
   Genes: cycA

422. Glycine betaine transport via proton antiport (periplasm) (GLYBt3pp)
   Glycine betaine [cytosol] + H+ [periplasm] → Glycine betaine [periplasm] + H+ [cytosol] + fwd efficiency GLYBt3pp_enzyme [cytosol]
   Genes: emrE

423. Glycine betaine transport via ABC system (periplasm) (iso1) (GLYBabcpp_iso1)
   ATP [cytosol] + Glycine betaine [periplasm] + H2O [cytosol] → ADP [cytosol] + Glycine betaine [cytosol] + H+ [cytosol] + Phosphate [cytosol] + fwd efficiency GLYBabcpp_iso1_enzyme [cytosol]
   Genes: yehW and yehX and yehY and osmF

424. Glycine betaine transport via ABC system (periplasm) (iso2) (GLYBabcpp_iso2)
   ATP [cytosol] + Glycine betaine [periplasm] + H2O [cytosol] → ADP [cytosol] + Glycine betaine [cytosol] + H+ [cytosol] + Phosphate [cytosol] + fwd efficiency GLYBabcpp_iso2_enzyme [cytosol]
   Genes: proV and proW and proX

425. Glycine betaine transport via proton symport (periplasm) (iso1) (GLYBt2pp_iso1)
   Glycine betaine [periplasm] + H+ [periplasm] → Glycine betaine [cytosol] + H+ [cytosol] + fwd efficiency GLYBt2pp_iso1_enzyme [cytosol]
   Genes: yeaV

426. Glycine betaine transport via proton symport (periplasm) (iso2) (GLYBt2pp_iso2)
   Glycine betaine [periplasm] + H+ [periplasm] → Glycine betaine [cytosol] + H+ [cytosol] + fwd efficiency GLYBt2pp_iso2_enzyme [cytosol]
   Genes: proP

427. Quorum signal AI-2 exporter (AI2tpp)
   (2R,4S)-2-methyl-2,3,3,4-tetrahydroxytetrahydrofuran [cytosol] → (2R,4S)-2-methyl-2,3,3,4-tetrahydroxytetrahydrofuran [periplasm] + fwd efficiency AI2tpp_enzyme [cytosol]
   Genes: tqsA

428. Autoinducer-2 ABC transporter (AI2abcpp)
   ATP [cytosol] + H2O [cytosol] + (2R,4S)-2-methyl-2,3,3,4-tetrahydroxytetrahydrofuran [periplasm] → ADP [cytosol] + H+ [cytosol] + (2R,4S)-2-methyl-2,3,3,4-tetrahydroxytetrahydrofuran [cytosol] + Phosphate [cytosol] + fwd efficiency AI2abcpp_enzyme [cytosol]
   Genes: lsrA and lsrC and lsrD and lsrB

429. L-tryptophan transport out (periplasm) (TRPtipp)
   L-Tryptophan [cytosol] → L-Tryptophan [periplasm] + fwd efficiency TRPtipp_enzyme [cytosol]
   Genes: yddG

430. L-tryptophan reversible transport via proton symport (periplasm) (iso1) (TRPt2rpp_iso1)
   H+ [periplasm] + L-Tryptophan [periplasm] + rev efficiency TRPt2rpp_iso1_enzyme [cytosol] ⇌ H+ [cytosol] + L-Tryptophan [cytosol] + fwd efficiency TRPt2rpp_iso1_enzyme [cytosol]
   Genes: aroP

431. L-tryptophan reversible transport via proton symport (periplasm) (iso2) (TRPt2rpp_iso2)
   H+ [periplasm] + L-Tryptophan [periplasm] + rev efficiency TRPt2rpp_iso2_enzyme [cytosol] ⇌ H+ [cytosol] + L-Tryptophan [cytosol] + fwd efficiency TRPt2rpp_iso2_enzyme [cytosol]
   Genes: mtr

432. L-tryptophan reversible transport via proton symport (periplasm) (iso3) (TRPt2rpp_iso3)
   H+ [periplasm] + L-Tryptophan [periplasm] + rev efficiency TRPt2rpp_iso3_enzyme [cytosol] ⇌ H+ [cytosol] + L-Tryptophan [cytosol] + fwd efficiency TRPt2rpp_iso3_enzyme [cytosol]
   Genes: tnaB

433. L-tyrosine transport out (periplasm) (TYRtipp)
   L-Tyrosine [cytosol] → L-Tyrosine [periplasm] + fwd efficiency TYRtipp_enzyme [cytosol]
   Genes: yddG

434. L-tyrosine reversible transport via proton symport (periplasm) (iso1) (TYRt2rpp_iso1)
   H+ [periplasm] + L-Tyrosine [periplasm] + rev efficiency TYRt2rpp_iso1_enzyme [cytosol] ⇌ H+ [cytosol] + L-Tyrosine [cytosol] + fwd efficiency TYRt2rpp_iso1_enzyme [cytosol]
   Genes: aroP

435. L-tyrosine reversible transport via proton symport (periplasm) (iso2) (TYRt2rpp_iso2)
   H+ [periplasm] + L-Tyrosine [periplasm] + rev efficiency TYRt2rpp_iso2_enzyme [cytosol] ⇌ H+ [cytosol] + L-Tyrosine [cytosol] + fwd efficiency TYRt2rpp_iso2_enzyme [cytosol]
   Genes: tyrP

436. Spermidine transport out via proton antiport (periplasm) (SPMDt3pp)
   H+ [periplasm] + Spermidine [cytosol] → H+ [cytosol] + Spermidine [periplasm] + fwd efficiency SPMDt3pp_enzyme [cytosol]
   Genes: mdtI and mdtJ

437. Spermidine transport via ABC system (periplasm) (iso1) (SPMDabcpp_iso1), EC 3.6.3.31
   ATP [cytosol] + H2O [cytosol] + Spermidine [periplasm] → ADP [cytosol] + H+ [cytosol] + Phosphate [cytosol] + Spermidine [cytosol] + fwd efficiency SPMDabcpp_iso1_enzyme [cytosol]
   Genes: potD and potC and potB and potA

438. Spermidine transport via ABC system (periplasm) (iso2) (SPMDabcpp_iso2), EC 3.6.3.31
   ATP [cytosol] + H2O [cytosol] + Spermidine [periplasm] → ADP [cytosol] + H+ [cytosol] + Phosphate [cytosol] + Spermidine [cytosol] + fwd efficiency SPMDabcpp_iso2_enzyme [cytosol]
   Genes: ydcS and ydcT and ydcU and ydcV

439. L-phenylalanine transport out (periplasm) (PHEtipp)
   L-Phenylalanine [cytosol] → L-Phenylalanine [periplasm] + fwd efficiency PHEtipp_enzyme [cytosol]
   Genes: yddG

440. L-phenylalanine reversible transport via proton symport (periplasm) (iso1) (PHEt2rpp_iso1)
   H+ [periplasm] + L-Phenylalanine [periplasm] + rev efficiency PHEt2rpp_iso1_enzyme [cytosol] ⇌ H+ [cytosol] + L-Phenylalanine [cytosol] + fwd efficiency PHEt2rpp_iso1_enzyme [cytosol]
   Genes: aroP

441. L-phenylalanine reversible transport via proton symport (periplasm) (iso2) (PHEt2rpp_iso2)
   H+ [periplasm] + L-Phenylalanine [periplasm] + rev efficiency PHEt2rpp_iso2_enzyme [cytosol] ⇌ H+ [cytosol] + L-Phenylalanine [cytosol] + fwd efficiency PHEt2rpp_iso2_enzyme [cytosol]
   Genes: pheP

442. L-leucine reversible transport via proton symport (periplasm) (LEUt2rpp)
   H+ [periplasm] + L-Leucine [periplasm] → H+ [cytosol] + L-Leucine [cytosol] + fwd efficiency LEUt2rpp_enzyme [cytosol]
   Genes: brnQ

443. L-leucine transport out via proton antiport (periplasm) (iso1) (LEUt3pp_iso1)
   H+ [periplasm] + L-Leucine [cytosol] → H+ [cytosol] + L-Leucine [periplasm] + fwd efficiency LEUt3pp_iso1_enzyme [cytosol]
   Genes: leuE

444. L-leucine transport via ABC system (periplasm) (iso1) (LEUabcpp_iso1)
   ATP [cytosol] + H2O [cytosol] + L-Leucine [periplasm] → ADP [cytosol] + H+ [cytosol] + L-Leucine [cytosol] + Phosphate [cytosol] + fwd efficiency LEUabcpp_iso1_enzyme [cytosol]
   Genes: livF and livG and livM and livH and livK

445. L-leucine transport out via proton antiport (periplasm) (iso2) (LEUt3pp_iso2)
   H+ [periplasm] + L-Leucine [cytosol] → H+ [cytosol] + L-Leucine [periplasm] + fwd efficiency LEUt3pp_iso2_enzyme [cytosol]
   Genes: yjeH

446. L-leucine transport via ABC system (periplasm) (iso2) (LEUabcpp_iso2)
   ATP [cytosol] + H2O [cytosol] + L-Leucine [periplasm] → ADP [cytosol] + H+ [cytosol] + L-Leucine [cytosol] + Phosphate [cytosol] + fwd efficiency LEUabcpp_iso2_enzyme [cytosol]
   Genes: livF and livG and livM and livH and livJ

447. Lactose transport via proton symport (periplasm) (LCTStpp)
   H+ [periplasm] + Lactose [periplasm] → H+ [cytosol] + Lactose [cytosol] + fwd efficiency LCTStpp_enzyme [cytosol]
   Genes: lacY

448. Lactose transport via proton aniport (periplasm) (iso1) (LCTSt3ipp_iso1)
   H+ [periplasm] + Lactose [cytosol] → H+ [cytosol] + Lactose [periplasm] + fwd efficiency LCTSt3ipp_iso1_enzyme [cytosol]
   Genes: setA

449. Lactose transport via proton aniport (periplasm) (iso2) (LCTSt3ipp_iso2)
   H+ [periplasm] + Lactose [cytosol] → H+ [cytosol] + Lactose [periplasm] + fwd efficiency LCTSt3ipp_iso2_enzyme [cytosol]
   Genes: ydeA

450. Lactose transport via proton aniport (periplasm) (iso3) (LCTSt3ipp_iso3)
   H+ [periplasm] + Lactose [cytosol] → H+ [cytosol] + Lactose [periplasm] + fwd efficiency LCTSt3ipp_iso3_enzyme [cytosol]
   Genes: setB

451. Inosine transport out via proton antiport (perisplasm) (INSt3pp)
   H+ [periplasm] + Inosine [cytosol] → H+ [cytosol] + Inosine [periplasm] + fwd efficiency INSt3pp_enzyme [cytosol]
   Genes: nepI

452. Inosine transport in via proton symport (periplasm) (iso1) (INSt2pp_iso1)
   H+ [periplasm] + Inosine [periplasm] → H+ [cytosol] + Inosine [cytosol] + fwd efficiency INSt2pp_iso1_enzyme [cytosol]
   Genes: nupC

453. Inosine transport in via proton symport (periplasm) (iso2) (INSt2pp_iso2)
   H+ [periplasm] + Inosine [periplasm] → H+ [cytosol] + Inosine [cytosol] + fwd efficiency INSt2pp_iso2_enzyme [cytosol]
   Genes: xapB

454. Inosine transport in via proton symport (periplasm) (iso3) (INSt2pp_iso3)
   H+ [periplasm] + Inosine [periplasm] → H+ [cytosol] + Inosine [cytosol] + fwd efficiency INSt2pp_iso3_enzyme [cytosol]
   Genes: nupG

455. Uracil export via facillitated diffusion (periplasm) (URAtpp)
   Uracil [cytosol] → Uracil [periplasm]

456. Uracil transport in via proton symport (periplasm) (iso1) (URAt2pp_iso1)
   H+ [periplasm] + Uracil [periplasm] → H+ [cytosol] + Uracil [cytosol] + fwd efficiency URAt2pp_iso1_enzyme [cytosol]
   Genes: rutG

457. Uracil transport in via proton symport (periplasm) (iso2) (URAt2pp_iso2)
   H+ [periplasm] + Uracil [periplasm] → H+ [cytosol] + Uracil [cytosol] + fwd efficiency URAt2pp_iso2_enzyme [cytosol]
   Genes: uraA

458. Formate transport via diffusion (cytoplasm to periplasm) (iso1) (FORtppi_iso1)
   Formate [cytosol] → Formate [periplasm] + fwd efficiency FORtppi_iso1_enzyme [cytosol]
   Genes: focA

459. Formate transport via proton symport (uptake only, periplasm) (iso1) (FORt2pp_iso1)
   Formate [periplasm] + H+ [periplasm] → Formate [cytosol] + H+ [cytosol] + fwd efficiency FORt2pp_iso1_enzyme [cytosol]
   Genes: focA

460. Formate transport via diffusion (cytoplasm to periplasm) (iso2) (FORtppi_iso2)
   Formate [cytosol] → Formate [periplasm] + fwd efficiency FORtppi_iso2_enzyme [cytosol]
   Genes: focB

461. Formate transport via proton symport (uptake only, periplasm) (iso2) (FORt2pp_iso2)
   Formate [periplasm] + H+ [periplasm] → Formate [cytosol] + H+ [cytosol] + fwd efficiency FORt2pp_iso2_enzyme [cytosol]
   Genes: focB